Alanine, aspartate and glutamate metabolism in Capnocytophaga gingivalis
Subsystem of 1017.4 (emmamglass/PATHGENN), a genome-scale metabolic model of Capnocytophaga gingivalis. It holds 14 reactions and 15 genes.
The model file names no subsystems; reactions are grouped by the subsystem or pathway that their identifiers have in BiGG, VMH, KEGG or MetaCyc, so a group may be only a fragment of its pathway.
Gene identifiers with a prefix, such as hgn:E6W36_08880, appear to be sequence matches in KEGG and can belong to other species.

1. 2-Oxosuccinamate amidohydrolase (rxn24177_c), EC 3.5.1.-, 3.5.1.3
   2-Oxosuccinamate + H2O <=> NH3 + Oxaloacetate  (cytosol)
   Genes: hgn:E6W36_08880

2. 2-oxoglutarate-glutamate aminotransferase (rxn30355_c), EC 2.6.1.1
   2-Oxoglutarate + L-Aspartate <=> L-Glutamate + Oxaloacetate  (cytosol)
   Genes: cgh:CGC50_03780

3. Glutamate Dehydrogenase 2 (rxn27887_c), EC 1.4.1.3, 1.4.1.4
   H2O + NADP + L-Glutamate <=> NADPH + NH3 + 2-Oxoglutarate + H+  (cytosol)
   Genes: cgh:CGC50_06145

4. 2-Oxoglutaramate amidohydrolase (rxn31885_c), EC 3.5.1.-, 3.5.1.111, 3.5.1.3
   2-Oxoglutaramate + H2O <=> NH3 + 2-Oxoglutarate  (cytosol)
   Genes: hgn:E6W36_08880

5. 4-Aminobutanoate:2-oxoglutarate aminotransferase (rxn01204_c), EC 2.6.1.19
   2-Oxoglutarate + GABA => L-Glutamate + 4-Oxobutanoate  (cytosol)

6. Glucosamine--Fructose-6-Phosphate Aminotransferase (Isomerizing) (rxn32371_c), EC 2.6.1.16
   L-Glutamine + D-fructose-6-phosphate <=> D-Glucosamine phosphate + L-Glutamate  (cytosol)
   Genes: cgh:CGC50_08240

7. Glutamate-Ammonia Ligase (rxn19836_c), EC 6.3.1.2
   ATP + NH3 + L-Glutamate => ADP + Phosphate + L-Glutamine + H+  (cytosol)
   Genes: cgh:CGC50_06695

8. GLUN (rxn30680_c), EC 3.5.1.2, 3.5.1.38, 6.3.5.4
   H2O + L-Glutamine => NH3 + L-Glutamate  (cytosol)
   Genes: haxi:HAALTHF_04080n or cgh:CGC50_09670 or cgh:CGC50_04215 or cgh:CGC50_09640

9. Succinate-Semialdehyde Dehydrogenase (Nad(P)+) (rxn32195_c), EC 1.2.1.16, 1.2.1.79
   4-Oxobutanoate + H2O + NADP <=> NADPH + Succinate + 2 H+  (cytosol)
   Genes: cgh:CGC50_13225

10. Succinate-semialdehyde dehydrogenase (rxn31894_c), EC 1.2.1.16, 1.2.1.24
   H2O + NAD + 4-Oxobutanoate <=> NADH + Succinate + 2 H+  (cytosol)
   Genes: cgh:CGC50_13225

11. ASNN (rxn30618_c), EC 3.5.1.1, 3.5.1.38
   L-Asparagine + H2O => NH3 + L-Aspartate  (cytosol)
   Genes: cgh:CGC50_00470 or cgh:CGC50_13590

12. L-Aspartate:ammonia ligase (AMP-forming) (rxn00340_c), EC 6.3.1.1, 6.3.5.4
   ATP + NH3 + L-Aspartate => PPi + AMP + 2 H+ + L-Asparagine  (cytosol)
   Genes: cgh:CGC50_08260

13. L-Aspartate ammonia-lyase (rxn00347_c), EC 3.5.1.38, 4.3.1.1
   L-Aspartate <=> NH3 + Fumarate  (cytosol)
   Genes: cgh:CGC50_08325

14. L-ASPARTATE-OXIDASE-RXN (rxn32053_c), EC 1.4.3.16, 1.4.3.2
   H2O + O2 + L-Aspartate => NH3 + H2O2 + Oxaloacetate  (cytosol)
   Genes: bmar:HF888_04850